Pathway: Metabolic pathways - Dactylosporangium vinaceum NRRL B-16293 (part 8 of 9)
KEGG pathway dmat01100
Organism: Dactylosporangium vinaceum NRRL B-16293 (Prokaryotes > Bacteria > Actinomycetota > Dactylosporangium)
Projected from a reference pathway through KEGG orthologs, so not all of it need apply to this organism.

[Further reactions]
  5-Dehydro-4-deoxy-D-glucuronate <=> (4S)-4,6-Dihydroxy-2,5-dioxohexanoate (R04383, EC 5.3.1.17). Catalysed by 4-deoxy-L-threo-5-hexosulose-uronate ketol-isomerase: kduI (Dmats_14010), kduI (Dmats_15055).
  CDP-diacylglycerol <=> Phosphatidylglycerophosphate. CDP-diacylglycerol + sn-Glycerol 3-phosphate <=> CMP + Phosphatidylglycerophosphate (R01801, EC 2.7.8.5). Catalysed by CDP-diacylglycerol---glycerol-3-phosphate 3-phosphatidyltransferase: pgsA (Dmats_08255).
  CDP-diacylglycerol + Phosphatidylglycerol <=> Cardiolipin. Phosphatidylglycerol + CDP-diacylglycerol <=> Cardiolipin + CMP (R02030, EC 2.7.8.41). Catalysed by cardiolipin synthase (CMP-forming): Dmats_30960.
  D-Glucose 6-phosphate <=> D-Glucose. ATP + D-Glucose <=> ADP + D-Glucose 6-phosphate (R00299, EC 2.7.1.2). Catalysed by glucokinase: Dmats_02360, Dmats_39205.
  D-Glucose 6-phosphate <=> D-Fructose 6-phosphate (R00771, EC 5.3.1.9). Catalysed by glucose-6-phosphate isomerase: Dmats_09685, pgi.
  D-Glucose 6-phosphate <=> 1D-myo-Inositol 3-phosphate (R07324, EC 5.5.1.4). Catalysed by myo-inositol-1-phosphate synthase: Dmats_10930, Dmats_48140.
  D-Ornithine <=> 5-Amino-2-oxopentanoic acid. D-Ornithine + H2O + Oxygen <=> 5-Amino-2-oxopentanoic acid + Ammonia + Hydrogen peroxide (R02457, EC 1.4.3.3). Catalysed by D-amino-acid oxidase: Dmats_05555, Dmats_07525.
  Lactosylceramide <=> Glucosylceramide. Lactosylceramide + H2O <=> Glucosylceramide + D-Galactose (R03355, EC 3.2.1.23). Catalysed by beta-galactosidase: Dmats_16800.
  Lactosylceramide sulfate <=> Gangliotriaosylceramide-II3 sulfate. Gangliotriaosylceramide-II3 sulfate + H2O <=> Lactosylceramide sulfate + N-Acetyl-D-galactosamine (R12963, EC 3.2.1.52). Catalysed by hexosaminidase: Dmats_20750, Dmats_37465.
  Glutathione <=> Cys-Gly. Glutathione + H2O <=> Cys-Gly + L-Glutamate (R00494, EC 3.4.19.13). Catalysed by gamma-glutamyltranspeptidase / glutathione hydrolase: Dmats_02765, ggt (Dmats_46855).
  Cys-Gly <=> Glycine + L-Cysteine. Cys-Gly + H2O <=> L-Cysteine + Glycine (R00899, EC 3.4.11.1, 3.4.11.2). Catalysed by leucyl aminopeptidase: Dmats_03600, Dmats_39470; aminopeptidase N: pepN (Dmats_06500), pepN (Dmats_42490).
  Glutathione <=> (5-L-Glutamyl)-L-amino acid. Glutathione + L-Amino acid <=> Cys-Gly + (5-L-Glutamyl)-L-amino acid (R01262, EC 2.3.2.2). Catalysed by gamma-glutamyltranspeptidase / glutathione hydrolase: Dmats_02765, ggt.
  R-S-Glutathione <=> R-S-Cysteinylglycine. R-S-Glutathione + H2O <=> R-S-Cysteinylglycine + L-Glutamate (R03916, EC 2.3.2.2). Catalysed by gamma-glutamyltranspeptidase / glutathione hydrolase: Dmats_02765, ggt.
  R-S-Cysteinylglycine <=> S-Substituted L-cysteine. R-S-Cysteinylglycine + H2O <=> S-Substituted L-cysteine + Glycine (R04951, EC 3.4.11.1, 3.4.11.2). Catalysed by leucyl aminopeptidase: Dmats_03600, Dmats_39470; aminopeptidase N: pepN.
  Glutathione disulfide <=> Glutathione. Hydrogen peroxide + 2 Glutathione <=> Glutathione disulfide + 2 H2O (R00274, EC 1.11.1.9). Catalysed by glutathione peroxidase: Dmats_07755.
  L-Fuculose 1-phosphate <=> Glycerone phosphate. L-Fuculose 1-phosphate <=> Glycerone phosphate + (S)-Lactaldehyde (R02262, EC 4.1.2.17). Catalysed by L-fuculose-phosphate aldolase: Dmats_20330.
  L-Fucose <=> L-Fucono-1,5-lactone. L-Fucose + NAD+ <=> L-Fucono-1,5-lactone + NADH + H+ (R08926, EC 1.1.1.122). Catalysed by D-threo-aldose 1-dehydrogenase: Dmats_20050.
  L-Fucono-1,5-lactone <=> L-Fuconate. L-Fucono-1,5-lactone + H2O <=> L-Fuconate (R10689, EC 3.1.1.120). Catalysed by L-fucono-1,5-lactonase: Dmats_20120.
  (R)-2,3-Dihydroxypropane-1-sulfonate <=> (2R)-3-Sulfolactate. (R)-2,3-Dihydroxypropane-1-sulfonate + 2 NAD+ + H2O <=> (2R)-3-Sulfolactate + 2 NADH + 2 H+ (R09545, EC 1.1.1.308). Catalysed by sulfopropanediol 3-dehydrogenase: hisD (Dmats_34025).
  Nitroalkane <=> Nitrite. Ethylnitronate + Oxygen + Reduced FMN <=> Acetaldehyde + Nitrite + FMN + H2O (R00025, EC 1.13.12.16). Catalysed by nitronate monooxygenase: Dmats_34820.
  4-Hydroxy-2-oxoglutarate <=> Glyoxylate. 4-Hydroxy-2-oxoglutarate <=> Pyruvate + Glyoxylate (R00470, EC 4.1.3.42). Catalysed by 2-dehydro-3-deoxyphosphogluconate aldolase / (4S)-4-hydroxy-2-oxoglutarate aldolase: eda.
  L-Asparagine <=> L-Aspartate. L-Asparagine + H2O <=> L-Aspartate + Ammonia (R00485, EC 3.5.1.1). Catalysed by L-asparaginase: Dmats_08855.
  L-Asparagine <=> L-Aspartate. ATP + L-Aspartate + L-Glutamine + H2O <=> AMP + Diphosphate + L-Asparagine + L-Glutamate (R00578, EC 6.3.5.4). Catalysed by asparagine synthase (glutamine-hydrolysing): asnB (Dmats_09935), asnB (Dmats_15635), asnB (Dmats_17935), asnB (Dmats_29335), asnB (Dmats_29830), asnB (Dmats_34050), asnB (Dmats_36455).
  ITP <=> IMP. ITP + H2O <=> IMP + Diphosphate (R00720, EC 3.6.1.66). Catalysed by XTP/dITP diphosphohydrolase: rdgB.
  ITP <=> IDP. ATP + IDP <=> ADP + ITP (R00722, EC 2.7.4.6). Catalysed by nucleoside-diphosphate kinase: Dmats_44630.
  Ethanol <=> Acetaldehyde. Ethanol + NADP+ <=> Acetaldehyde + NADPH + H+ (R00746, EC 1.1.1.2). Catalysed by alcohol dehydrogenase (NADP+): Dmats_02075, Dmats_11405.
  Ethanol <=> Acetaldehyde. Ethanol + NAD+ <=> Acetaldehyde + NADH + H+ (R00754, EC 1.1.1.1). Catalysed by S-(hydroxymethyl)glutathione dehydrogenase / alcohol dehydrogenase: Dmats_37420; acetaldehyde dehydrogenase / alcohol dehydrogenase: adhE.
  D-Sorbitol <=> D-Fructose. D-Sorbitol + NAD+ <=> D-Fructose + NADH + H+ (R00875, EC 1.1.1.14). Catalysed by L-iditol 2-dehydrogenase: Dmats_22540, Dmats_34455.
  Dolichyl phosphate D-mannose <=> GDP-mannose + Dolichyl phosphate. GDP-mannose + Dolichyl phosphate <=> GDP + Dolichyl phosphate D-mannose (R01009, EC 2.4.1.83). Catalysed by dolichol-phosphate mannosyltransferase: Dmats_05105, Dmats_23075.
  D-Ribose <=> D-Ribose 5-phosphate. ATP + D-Ribose <=> ADP + D-Ribose 5-phosphate (R01051, EC 2.7.1.15). Catalysed by ribokinase: Dmats_27985.
  ADP-ribose <=> D-Ribose 5-phosphate. ADP-ribose + H2O <=> AMP + D-Ribose 5-phosphate (R01054, EC 3.6.1.13, 3.6.1.-). Catalysed by ADP-ribose diphosphatase: Dmats_42860.
  Butanal <=> Butanoyl-CoA. Butanal + CoA + NAD+ <=> Butanoyl-CoA + NADH + H+ (R01172, EC 1.2.1.10). Catalysed by acetaldehyde dehydrogenase / alcohol dehydrogenase: adhE.
  O-Acetyl-L-homoserine <=> L-Homocysteine. O-Acetyl-L-homoserine + Hydrogen sulfide <=> L-Homocysteine + Acetate (R01287, EC 2.5.1.49). Catalysed by O-acetylhomoserine (thiol)-lyase: Dmats_24305.
  1,4-beta-D-Xylan <=> D-Xylose. D-Xylose + 1,4-beta-D-Xylan <=> 1,4-beta-D-Xylan + H2O (R01433, EC 3.2.1.37). Catalysed by xylan 1,4-beta-xylosidase: Dmats_20720, Dmats_25270.
  D-Xylose <=> D-Xylulose (R01432, EC 5.3.1.5). Catalysed by xylose isomerase: xylA.
  D-Xylose <=> Xylitol. Xylitol + Oxygen <=> D-Xylose + Hydrogen peroxide (R07152, EC 1.1.3.41). Catalysed by alditol oxidase: Dmats_07555.
  Cob(I)alamin <=> Cobamide coenzyme. ATP + Cob(I)alamin <=> Triphosphate + Cobamide coenzyme (R01492, EC 2.5.1.17). Catalysed by cob(I)alamin adenosyltransferase: Dmats_06910; cob(I)alamin adenosyltransferase: cobO.
  Deoxycytidine <=> dCMP. dCMP + H2O <=> Deoxycytidine + Orthophosphate (R01664, EC 3.1.3.5). Catalysed by 5'-nucleotidase: Dmats_06140; 5'-nucleotidase: Dmats_10130; 5'/3'-nucleotidase: Dmats_06595, Dmats_08435.
  Pyridoxal <=> Pyridoxine. Pyridoxine + NADP+ <=> Pyridoxal + NADPH + H+ (R01708, EC 1.1.1.65). Catalysed by pyridoxine 4-dehydrogenase: Dmats_11910, Dmats_12580, Dmats_14640, Dmats_15475, Dmats_16650, Dmats_24205, Dmats_24490.
  Pyridoxal <=> Pyridoxamine. Pyridoxamine + H2O + Oxygen <=> Pyridoxal + Ammonia + Hydrogen peroxide (R01710, EC 1.4.3.5). Catalysed by pyridoxamine 5'-phosphate oxidase: pdxH.
  Pyridoxal <=> Pyridoxine. Pyridoxine + Oxygen <=> Pyridoxal + Hydrogen peroxide (R01711, EC 1.4.3.5). Catalysed by pyridoxamine 5'-phosphate oxidase: pdxH.
  (R)-S-Lactoylglutathione <=> (R)-Lactate. (R)-S-Lactoylglutathione + H2O <=> Glutathione + (R)-Lactate (R01736, EC 3.1.2.6). Catalysed by hydroxyacylglutathione hydrolase: Dmats_32525, Dmats_36875.
  O-Acetyl-L-homoserine <=> L-Homoserine. Acetyl-CoA + L-Homoserine <=> CoA + O-Acetyl-L-homoserine (R01776, EC 2.3.1.31). Catalysed by homoserine O-acetyltransferase/O-succinyltransferase: Dmats_24300.
  O-Acetyl-L-homoserine <=> L-Homocysteine. O-Acetyl-L-homoserine + Thiosulfate + Thioredoxin + H+ <=> L-Homocysteine + Sulfite + Thioredoxin disulfide + Acetate (R02026). Catalysed by cystathionine gamma-synthase: Dmats_43640; O-acetylhomoserine (thiol)-lyase: Dmats_24305.
  Imidazole-4-acetaldehyde <=> Imidazole-4-acetate. Imidazole-4-acetaldehyde + NAD+ + H2O <=> Imidazole-4-acetate + NADH + H+ (R04065, EC 1.2.1.3). Catalysed by aldehyde dehydrogenase (NAD+): Dmats_04350, Dmats_37415.
  Mannitol <=> D-Mannitol 1-phosphate. D-Mannitol 1-phosphate + H2O <=> Mannitol + Orthophosphate (R02167, EC 3.1.3.22). Catalysed by mannitol-1-/sugar-/sorbitol-6-phosphatase: Dmats_28670.
  Nicotinamide-beta-riboside <=> Nicotinamide. Nicotinamide-beta-riboside + Orthophosphate <=> Nicotinamide + alpha-D-Ribose 1-phosphate (R02294, EC 2.4.2.1). Catalysed by purine-nucleoside phosphorylase: deoD.
  Nicotinamide-beta-riboside <=> Nicotinamide D-ribonucleotide. Nicotinamide D-ribonucleotide + H2O <=> Nicotinamide-beta-riboside + Orthophosphate (R02323, EC 3.1.3.5). Catalysed by 5'-nucleotidase: Dmats_06140; 5'-nucleotidase: Dmats_10130; 5'/3'-nucleotidase: Dmats_06595, Dmats_08435.
  Nicotinamide D-ribonucleotide <=> NAD+. NAD+ + H2O <=> AMP + Nicotinamide D-ribonucleotide (R00103, EC 3.6.1.22). Catalysed by NAD+ diphosphatase: nudC.
  Nicotinamide D-ribonucleotide <=> NAD+. ATP + Nicotinamide D-ribonucleotide <=> Diphosphate + NAD+ (R00137, EC 2.7.7.1, 2.7.7.18). Catalysed by nicotinate-nucleotide adenylyltransferase: nadD; HTH-type transcriptional regulator, transcriptional repressor of NAD biosynthesis genes: Dmats_37240.
  Nicotinamide D-ribonucleotide <=> Nicotinate D-ribonucleotide. Nicotinamide D-ribonucleotide + H2O <=> Nicotinate D-ribonucleotide + Ammonia (R02322, EC 3.5.1.42). Catalysed by nicotinamide-nucleotide amidase: Dmats_08260.
  Nicotinamide-beta-riboside <=> Nicotinamide D-ribonucleotide. ATP + Nicotinamide-beta-riboside <=> ADP + Nicotinamide D-ribonucleotide (R02324, EC 2.7.1.22). Catalysed by HTH-type transcriptional regulator, transcriptional repressor of NAD biosynthesis genes: Dmats_37240.
  L-Rhamnose <=> L-Rhamnulose (R02437, EC 5.3.1.14). Catalysed by L-rhamnose isomerase / sugar isomerase: rhaI (Dmats_38020).
  L-Rhamnulose <=> L-Rhamnulose 1-phosphate. ATP + L-Rhamnulose <=> ADP + L-Rhamnulose 1-phosphate (R03014, EC 2.7.1.5). Catalysed by rhamnulokinase: Dmats_38010.
  Deoxycytidine <=> Deoxyuridine. Deoxycytidine + H2O <=> Deoxyuridine + Ammonia (R02485, EC 3.5.4.5). Catalysed by cytidine deaminase: Dmats_04285.
  Deoxyuridine <=> dUMP. dUMP + H2O <=> Deoxyuridine + Orthophosphate (R02102, EC 3.1.3.5). Catalysed by 5'-nucleotidase: Dmats_06140; 5'-nucleotidase: Dmats_10130; 5'/3'-nucleotidase: Dmats_06595, Dmats_08435.
  Deoxyuridine <=> Uracil. Deoxyuridine + Orthophosphate <=> Uracil + 2-Deoxy-D-ribose 1-phosphate (R02484, EC 2.4.2.4, 2.4.2.1). Catalysed by thymidine phosphorylase: Dmats_04290; purine-nucleoside phosphorylase: deoD.
  (R)-S-Lactoylglutathione <=> Methylglyoxal. (R)-S-Lactoylglutathione <=> Glutathione + Methylglyoxal (R02530, EC 4.4.1.5). Catalysed by lactoylglutathione lyase: Dmats_29420.
  Mannitol <=> D-Mannitol 1-phosphate. Protein N(pi)-phospho-L-histidine + Mannitol <=> Protein histidine + D-Mannitol 1-phosphate (R02704, EC 2.7.1.197). Catalysed by mannitol PTS system EIIA component: Dmats_22535; mannitol PTS system EIICBA or EIICB component: Dmats_22525.
  beta-D-Fructose 6-phosphate <=> alpha-D-Glucose 6-phosphate. alpha-D-Glucose 6-phosphate <=> beta-D-Fructose 6-phosphate (R02740, EC 5.3.1.9). Catalysed by glucose-6-phosphate isomerase: Dmats_09685, pgi.
  2-Deoxy-D-ribose 5-phosphate <=> D-Glyceraldehyde 3-phosphate. 2-Deoxy-D-ribose 5-phosphate <=> D-Glyceraldehyde 3-phosphate + Acetaldehyde (R01066, EC 4.1.2.4). Catalysed by deoxyribose-phosphate aldolase: deoC (Dmats_04355), deoC (Dmats_22715).
  2-Deoxy-D-ribose 5-phosphate <=> Deoxyribose. 2-Deoxy-D-ribose 5-phosphate + ADP <=> Deoxyribose + ATP (R02750, EC 2.7.1.15). Catalysed by ribokinase: Dmats_27985.
  3-Oxoacyl-[acyl-carrier protein] <=> (3R)-3-Hydroxyacyl-[acyl-carrier protein]. (3R)-3-Hydroxyacyl-[acyl-carrier protein] + NADP+ <=> 3-Oxoacyl-[acyl-carrier protein] + NADPH + H+ (R02767, EC 1.1.1.100). Catalysed by 3-oxoacyl-[acyl-carrier protein] reductase: Dmats_03700, fabG, Dmats_09880, Dmats_17140, Dmats_19295, Dmats_22140, Dmats_40940, Dmats_46725, Dmats_46780.
  (3R)-3-Hydroxyacyl-[acyl-carrier protein] <=> trans-2,3-Dehydroacyl-[acyl-carrier protein]. (3R)-3-Hydroxyacyl-[acyl-carrier protein] <=> trans-2,3-Dehydroacyl-[acyl-carrier protein] + H2O (R10208, EC 4.2.1.59). Catalysed by 3-hydroxyacyl-[acyl-carrier-protein] dehydratase: Dmats_33480, Dmats_33485.
  UDP-N-acetylmuramoyl-L-alanyl-gamma-D-glutamyl-L-lysine <=> UDPMurNAc(oyl-L-Ala-D-gamma-Glu-L-Lys-D-Ala-D-Ala). ATP + UDP-N-acetylmuramoyl-L-alanyl-gamma-D-glutamyl-L-lysine + D-Alanyl-D-alanine <=> ADP + Orthophosphate + UDPMurNAc(oyl-L-Ala-D-gamma-Glu-L-Lys-D-Ala-D-Ala) (R04573, EC 6.3.2.10). Catalysed by Alr-MurF fusion protein: alr; UDP-N-acetylmuramoyl-tripeptide--D-alanyl-D-alanine ligase: Dmats_38750.
  UDPMurNAc(oyl-L-Ala-D-gamma-Glu-L-Lys-D-Ala-D-Ala) <=> MurAc(oyl-L-Ala-D-gamma-Glu-L-Lys-D-Ala-D-Ala)-diphospho-undecaprenol. UDPMurNAc(oyl-L-Ala-D-gamma-Glu-L-Lys-D-Ala-D-Ala) + di-trans,poly-cis-Undecaprenyl phosphate <=> UMP + MurAc(oyl-L-Ala-D-gamma-Glu-L-Lys-D-Ala-D-Ala)-diphospho-undecaprenol (R05629, EC 2.7.8.13). Catalysed by phospho-N-acetylmuramoyl-pentapeptide-transferase: mraY.
  MurAc(oyl-L-Ala-D-gamma-Glu-L-Lys-D-Ala-D-Ala)-diphospho-undecaprenol <=> Undecaprenyl-diphospho-N-acetylmuramoyl-(N-acetylglucosamine)-L-alanyl-gamma-D-glutamyl-L-lysyl-D-alanyl-D-alanine. MurAc(oyl-L-Ala-D-gamma-Glu-L-Lys-D-Ala-D-Ala)-diphospho-undecaprenol + UDP-N-acetyl-alpha-D-glucosamine <=> Undecaprenyl-diphospho-N-acetylmuramoyl-(N-acetylglucosamine)-L-alanyl-gamma-D-glutamyl-L-lysyl-D-alanyl-D-alanine + UDP (R05662, EC 2.4.1.227). Catalysed by UDP-N-acetylglucosamine--N-acetylmuramyl-(pentapeptide) pyrophosphoryl-undecaprenol N-acetylglucosamine transferase: murG.
  Undecaprenyl-diphospho-N-acetylmuramoyl-(N-acetylglucosamine)-L-alanyl-gamma-D-glutamyl-L-lysyl-D-alanyl-D-alanine <=> Undecaprenyl-diphospho-N-acetylmuramoyl-(N-acetylglucosamine)-L-alanyl-D-isoglutaminyl-L-lysyl-D-alanyl-D-alanine. ATP + Undecaprenyl-diphospho-N-acetylmuramoyl-(N-acetylglucosamine)-L-alanyl-gamma-D-glutamyl-L-lysyl-D-alanyl-D-alanine + Ammonia <=> ADP + Orthophosphate + Undecaprenyl-diphospho-N-acetylmuramoyl-(N-acetylglucosamine)-L-alanyl-D-isoglutaminyl-L-lysyl-D-alanyl-D-alanine (R05030, EC 6.3.5.13). Catalysed by lipid II isoglutaminyl synthase (glutamine-hydrolysing): Dmats_38785; lipid II isoglutaminyl synthase (glutamine-hydrolysing): Dmats_38780.
  XTP <=> Xanthosine 5'-phosphate. XTP + H2O <=> Xanthosine 5'-phosphate + Diphosphate (R02720, EC 3.6.1.66). Catalysed by XTP/dITP diphosphohydrolase: rdgB.
  Pantetheine <=> Pantetheine 4'-phosphate. ATP + Pantetheine <=> ADP + Pantetheine 4'-phosphate (R02971, EC 2.7.1.33). Catalysed by type III pantothenate kinase: Dmats_01225.
  Vinylacetyl-CoA <=> Crotonoyl-CoA (R03031, EC 5.3.3.3). Catalysed by 4-hydroxybutyryl-CoA dehydratase / vinylacetyl-CoA-Delta-isomerase: Dmats_12455.
  UDP-N-acetylmuramoyl-L-alanine <=> UDP-N-acetylmuramate. ATP + UDP-N-acetylmuramate + L-Alanine <=> ADP + Orthophosphate + UDP-N-acetylmuramoyl-L-alanine (R03193, EC 6.3.2.8). Catalysed by UDP-N-acetylmuramate--alanine ligase: murC (Dmats_38730).
  O-Acetyl-L-homoserine <=> L-Cystathionine. O-Acetyl-L-homoserine + L-Cysteine <=> L-Cystathionine + Acetate (R03217, EC 2.5.1.48). Catalysed by cystathionine gamma-synthase: Dmats_43640.
  4-Trimethylammoniobutanal <=> 4-Trimethylammoniobutanoate. 4-Trimethylammoniobutanal + NAD+ + H2O <=> 4-Trimethylammoniobutanoate + NADH + H+ (R03283, EC 1.2.1.3). Catalysed by aldehyde dehydrogenase (NAD+): Dmats_04350, Dmats_37415.
  2-Carboxy-2,5-dihydro-5-oxofuran-2-acetate <=> 3-Carboxy-cis,cis-muconate (R03307, EC 5.5.1.2). Catalysed by 3-carboxy-cis,cis-muconate cycloisomerase: Dmats_09750, Dmats_24215, Dmats_25805.
  3-Carboxy-cis,cis-muconate <=> 3,4-Dihydroxybenzoate. 3,4-Dihydroxybenzoate + Oxygen <=> 3-Carboxy-cis,cis-muconate (R01631, EC 1.13.11.3). Catalysed by protocatechuate 3,4-dioxygenase, alpha subunit: pcaG (Dmats_28150); protocatechuate 3,4-dioxygenase, beta subunit: pcaH (Dmats_28155).
  2-Carboxy-2,5-dihydro-5-oxofuran-2-acetate <=> 2-Oxo-2,3-dihydrofuran-5-acetate. 2-Carboxy-2,5-dihydro-5-oxofuran-2-acetate <=> 2-Oxo-2,3-dihydrofuran-5-acetate + CO2 (R03470, EC 4.1.1.44). Catalysed by 3-oxoadipate enol-lactonase / 4-carboxymuconolactone decarboxylase: pcaC.
  2',3'-Cyclic AMP <=> 3'-AMP. 2',3'-Cyclic AMP + H2O <=> 3'-AMP (R03537, EC 3.1.4.16). Catalysed by 2',3'-cyclic-nucleotide 2'-phosphodiesterase / 3'-nucleotidase: Dmats_37380.
  3'-AMP <=> Adenosine. 3'-AMP + H2O <=> Adenosine + Orthophosphate (R01562, EC 3.1.3.6). Catalysed by 2',3'-cyclic-nucleotide 2'-phosphodiesterase / 3'-nucleotidase: Dmats_37380; 5'/3'-nucleotidase: Dmats_06595, Dmats_08435.
  2',3'-Cyclic UMP <=> 3'-UMP. 2',3'-Cyclic UMP + H2O <=> 3'-UMP (R03538, EC 3.1.4.16). Catalysed by 2',3'-cyclic-nucleotide 2'-phosphodiesterase / 3'-nucleotidase: Dmats_37380.
  3'-UMP <=> Uridine. 3'-UMP + H2O <=> Uridine + Orthophosphate (R01877, EC 3.1.3.6). Catalysed by 2',3'-cyclic-nucleotide 2'-phosphodiesterase / 3'-nucleotidase: Dmats_37380; 5'/3'-nucleotidase: Dmats_06595, Dmats_08435.
  Carbamate <=> Carbamoyl phosphate. ATP + Carbamate <=> ADP + Carbamoyl phosphate (R01395, EC 6.3.5.5). Catalysed by carbamoyl-phosphate synthase large subunit: carB; carbamoyl-phosphate synthase small subunit: carA.
  D-Allose 6-phosphate <=> D-Allulose 6-phosphate (R09030, EC 5.3.1.6). Catalysed by ribose 5-phosphate isomerase B: Dmats_13180, Dmats_42455.
  L-Selenocysteine <=> L-Alanine + Hydrogen selenide. L-Selenocysteine + Reduced acceptor <=> Hydrogen selenide + L-Alanine + Acceptor (R03599, EC 4.4.1.16). Catalysed by cysteine desulfurase / selenocysteine lyase: Dmats_09805.
  Hydrogen selenide <=> Selenophosphoric acid. ATP + Hydrogen selenide + H2O <=> AMP + Selenophosphoric acid + Orthophosphate (R03595, EC 2.7.9.3). Catalysed by selenide, water dikinase: selD (Dmats_29565).
  Selenophosphoric acid <=> L-Selenocysteinyl-tRNA(Sec). L-Seryl-tRNA(Sec) + Selenophosphoric acid <=> L-Selenocysteinyl-tRNA(Sec) + Orthophosphate (R08219, EC 2.9.1.1). Catalysed by L-seryl-tRNA(Ser) seleniumtransferase: selA (Dmats_14830).
  2-Dehydro-3-deoxy-L-fuconate <=> L-Fuconate. L-Fuconate <=> 2-Dehydro-3-deoxy-L-fuconate + H2O (R03688, EC 4.2.1.68). Catalysed by L-fuconate dehydratase: Dmats_20115, Dmats_34895.
  Phylloquinone <=> Phylloquinol. Phylloquinone + NADH + H+ <=> Phylloquinol + NAD+ (R03816, EC 1.6.5.2). Catalysed by NAD(P)H dehydrogenase (quinone): wrbA; NAD(P)H dehydrogenase (quinone): Dmats_23425, Dmats_28650, Dmats_31250, Dmats_45575, Dmats_47375.
  Glutaminyl-tRNA <=> L-Glutamyl-tRNA(Gln). Glutaminyl-tRNA + L-Glutamate + Orthophosphate + ADP <=> L-Glutamyl-tRNA(Gln) + L-Glutamine + ATP + H2O (R03905, EC 6.3.5.7). Catalysed by aspartyl-tRNA(Asn)/glutamyl-tRNA(Gln) amidotransferase subunit A: gatA (Dmats_07370); aspartyl-tRNA(Asn)/glutamyl-tRNA(Gln) amidotransferase subunit B: gatB (Dmats_07380); aspartyl-tRNA(Asn)/glutamyl-tRNA(Gln) amidotransferase subunit C: gatC (Dmats_07365).
  2',3'-Cyclic CMP <=> 3'-CMP. 2',3'-Cyclic CMP + H2O <=> 3'-CMP (R03929, EC 3.1.4.16). Catalysed by 2',3'-cyclic-nucleotide 2'-phosphodiesterase / 3'-nucleotidase: Dmats_37380.
  3'-CMP <=> Cytidine. 3'-CMP + H2O <=> Cytidine + Orthophosphate (R02370, EC 3.1.3.6). Catalysed by 2',3'-cyclic-nucleotide 2'-phosphodiesterase / 3'-nucleotidase: Dmats_37380; 5'/3'-nucleotidase: Dmats_06595, Dmats_08435.
  3-Hydroxyisovaleryl-CoA <=> 3-Methylcrotonyl-CoA. 3-Hydroxyisovaleryl-CoA <=> 3-Methylcrotonyl-CoA + H2O (R04137, EC 4.2.1.17). Catalysed by enoyl-CoA hydratase: Dmats_07235; 3-hydroxyacyl-CoA dehydrogenase / enoyl-CoA hydratase / 3-hydroxybutyryl-CoA epimerase: Dmats_22960.
  Globoside <=> alpha-D-Galactosyl-(1->4)-beta-D-galactosyl-(1->4)-beta-D-glucosyl-(1<->1)-ceramide. alpha-D-Galactosyl-(1->4)-beta-D-galactosyl-(1->4)-beta-D-glucosyl-(1<->1)-ceramide + N-Acetyl-D-galactosamine <=> Globoside + H2O (R04184, EC 3.2.1.52). Catalysed by hexosaminidase: Dmats_20750, Dmats_37465.
  alpha-D-Galactosyl-(1->4)-beta-D-galactosyl-(1->4)-beta-D-glucosyl-(1<->1)-ceramide <=> Lactosylceramide. alpha-D-Galactosyl-(1->4)-beta-D-galactosyl-(1->4)-beta-D-glucosyl-(1<->1)-ceramide + H2O <=> D-Galactose + Lactosylceramide (R03618, EC 3.2.1.22). Catalysed by alpha-galactosidase: Dmats_10045; alpha-galactosidase: Dmats_14450, Dmats_18765, Dmats_19985, Dmats_20055, Dmats_32975, Dmats_39915.
  (2S,3S)-3-Hydroxy-2-methylbutanoyl-CoA <=> 2-Methylacetoacetyl-CoA. (2S,3S)-3-Hydroxy-2-methylbutanoyl-CoA + NAD+ <=> 2-Methylacetoacetyl-CoA + NADH + H+ (R04203, EC 1.1.1.35). Catalysed by 3-hydroxyacyl-CoA dehydrogenase / enoyl-CoA hydratase / 3-hydroxybutyryl-CoA epimerase: Dmats_22960.
  (2S,3S)-3-Hydroxy-2-methylbutanoyl-CoA <=> 2-Methylbut-2-enoyl-CoA. (2S,3S)-3-Hydroxy-2-methylbutanoyl-CoA <=> 2-Methylbut-2-enoyl-CoA + H2O (R04204, EC 4.2.1.17). Catalysed by enoyl-CoA hydratase: Dmats_07235; 3-hydroxyacyl-CoA dehydrogenase / enoyl-CoA hydratase / 3-hydroxybutyryl-CoA epimerase: Dmats_22960.
  2-Methylbut-2-enoyl-CoA <=> (S)-2-Methylbutanoyl-CoA. (S)-2-Methylbutanoyl-CoA + Acceptor <=> 2-Methylbut-2-enoyl-CoA + Reduced acceptor (R03172, EC 1.3.8.5, 1.3.8.7). Catalysed by acyl-CoA dehydrogenase: Dmats_02675, Dmats_09125, Dmats_12300, Dmats_12360; short-chain 2-methylacyl-CoA dehydrogenase: Dmats_00200.
  4-Carboxy-4-hydroxy-2-oxoadipate <=> (1E)-4-Oxobut-1-ene-1,2,4-tricarboxylate. 4-Carboxy-4-hydroxy-2-oxoadipate <=> (1E)-4-Oxobut-1-ene-1,2,4-tricarboxylate + H2O (R04478, EC 4.2.1.83). Catalysed by 4-oxalomesaconate hydratase: Dmats_33950.
  N-Acetyl-D-galactosaminyl-(N-acetylneuraminyl)-D-galactosyl-D-glucosylceramide <=> GM3. N-Acetyl-D-galactosaminyl-(N-acetylneuraminyl)-D-galactosyl-D-glucosylceramide + H2O <=> GM3 + N-Acetyl-D-galactosamine (R04586, EC 3.2.1.52). Catalysed by hexosaminidase: Dmats_20750, Dmats_37465.
  3-(3-Hydroxyphenyl)propanoic acid <=> 3-(2,3-Dihydroxyphenyl)propanoate. 3-(3-Hydroxyphenyl)propanoic acid + Oxygen + NADH + H+ <=> 3-(2,3-Dihydroxyphenyl)propanoate + H2O + NAD+ (R06786, EC 1.14.13.127). Catalysed by 3-(3-hydroxy-phenyl)propionate hydroxylase: Dmats_12690.
  Phenylpropanoate <=> cis-3-(Carboxy-ethyl)-3,5-cyclo-hexadiene-1,2-diol. Phenylpropanoate + Oxygen + NADH + H+ <=> cis-3-(Carboxy-ethyl)-3,5-cyclo-hexadiene-1,2-diol + NAD+ (R06782, EC 1.14.12.19). Catalysed by 3-phenylpropionate/trans-cinnamate dioxygenase ferredoxin reductase component: Dmats_40635.
  5-Hydroxyindoleacetaldehyde <=> 5-Hydroxyindoleacetate. 5-Hydroxyindoleacetaldehyde + NAD+ + H2O <=> 5-Hydroxyindoleacetate + H+ + NADH (R04903, EC 1.2.1.3). Catalysed by aldehyde dehydrogenase (NAD+): Dmats_04350, Dmats_37415.
  5-Hydroxykynurenamine <=> 5-Hydroxykynurenine. 5-Hydroxykynurenamine + CO2 <=> 5-Hydroxykynurenine (R04909, EC 4.1.1.28). Catalysed by aromatic-L-amino-acid/L-tryptophan decarboxylase: Dmats_30850.
  Se-Methyl-L-selenocysteine <=> Methaneselenol. Se-Methyl-L-selenocysteine + H2O <=> Pyruvate + Ammonia + Methaneselenol (R09366, EC 4.4.1.1). Catalysed by cystathionine gamma-lyase: Dmats_07640, Dmats_28655.
  L-Selenocysteine <=> L-Selenocystathionine. O-Phosphorylhomoserine + L-Selenocysteine <=> L-Selenocystathionine + Orthophosphate (R04944, EC 2.5.1.48). Catalysed by cystathionine gamma-synthase: Dmats_43640.
  L-Selenocystathionine <=> Selenohomocysteine. L-Selenocystathionine + H2O <=> Selenohomocysteine + Ammonia + Pyruvate (R04941, EC 4.4.1.13). Catalysed by cysteine-S-conjugate beta-lyase: Dmats_18095.
  Selenohomocysteine <=> L-Selenomethionine. Selenohomocysteine + 5-Methyltetrahydropteroyltri-L-glutamate <=> L-Selenomethionine + Tetrahydropteroyltri-L-glutamate (R09365, EC 2.1.1.13, 2.1.1.14). Catalysed by 5-methyltetrahydrofolate--homocysteine methyltransferase: metH; 5-methyltetrahydropteroyltriglutamate--homocysteine methyltransferase: Dmats_09985.
  L-Selenomethionine <=> Methaneselenol. L-Selenomethionine + H2O <=> Methaneselenol + Ammonia + 2-Oxobutanoate (R04770, EC 4.4.1.1). Catalysed by cystathionine gamma-lyase: Dmats_07640, Dmats_28655.
  L-Selenomethionine <=> Selenomethionyl-tRNA(Met). ATP + L-Selenomethionine + tRNA(Met) <=> AMP + Diphosphate + Selenomethionyl-tRNA(Met) (R04773, EC 6.1.1.10). Catalysed by methionyl-tRNA synthetase: Dmats_04110, Dmats_21135, Dmats_30415, Dmats_35670.
  L-Selenocysteine <=> L-Selenocystathionine. O-Succinyl-L-homoserine + L-Selenocysteine <=> L-Selenocystathionine + Succinate (R04946, EC 2.5.1.48). Catalysed by cystathionine gamma-synthase: Dmats_43640.
  GA2 <=> Lactosylceramide. GA2 + H2O <=> Lactosylceramide + N-Acetyl-D-galactosamine (R03492, EC 3.2.1.52). Catalysed by hexosaminidase: Dmats_20750, Dmats_37465.
  2',3'-Cyclic GMP <=> Guanosine 3'-phosphate. 2',3'-Cyclic GMP + H2O <=> Guanosine 3'-phosphate (R05135, EC 3.1.4.16). Catalysed by 2',3'-cyclic-nucleotide 2'-phosphodiesterase / 3'-nucleotidase: Dmats_37380.
  Guanosine 3'-phosphate <=> Guanosine. Guanosine 3'-phosphate + H2O <=> Guanosine + Orthophosphate (R02148, EC 3.1.3.6). Catalysed by 2',3'-cyclic-nucleotide 2'-phosphodiesterase / 3'-nucleotidase: Dmats_37380; 5'/3'-nucleotidase: Dmats_06595, Dmats_08435.
  trans-3-Chloroacrylic acid <=> trans-3-Chloroallyl aldehyde. trans-3-Chloroallyl aldehyde + H2O <=> trans-3-Chloroacrylic acid + 2 H+ (R05237, EC 1.2.1.3). Catalysed by aldehyde dehydrogenase (NAD+): Dmats_04350, Dmats_37415.
  trans-3-Chloroallyl aldehyde <=> trans-3-Chloro-2-propene-1-ol. trans-3-Chloro-2-propene-1-ol + NAD+ <=> trans-3-Chloroallyl aldehyde + NADH + H+ (R05233, EC 1.1.1.1). Catalysed by S-(hydroxymethyl)glutathione dehydrogenase / alcohol dehydrogenase: Dmats_37420; acetaldehyde dehydrogenase / alcohol dehydrogenase: adhE.
  cis-3-Chloroacrylic acid <=> cis-3-Chloroallyl aldehyde. cis-3-Chloroallyl aldehyde + H2O <=> cis-3-Chloroacrylic acid + 2 H+ (R05238, EC 1.2.1.3). Catalysed by aldehyde dehydrogenase (NAD+): Dmats_04350, Dmats_37415.
  cis-3-Chloroallyl aldehyde <=> cis-3-Chloro-2-propene-1-ol. cis-3-Chloro-2-propene-1-ol + NAD+ <=> cis-3-Chloroallyl aldehyde + NADH + H+ (R05234, EC 1.1.1.1). Catalysed by S-(hydroxymethyl)glutathione dehydrogenase / alcohol dehydrogenase: Dmats_37420; acetaldehyde dehydrogenase / alcohol dehydrogenase: adhE.
  Chloroacetic acid <=> Chloroacetaldehyde. Chloroacetaldehyde + NAD+ + H2O <=> Chloroacetic acid + NADH + H+ (R05286, EC 1.2.1.3). Catalysed by aldehyde dehydrogenase (NAD+): Dmats_04350, Dmats_37415.
  Chloroacetic acid <=> Glycolate. Chloroacetic acid + H2O <=> Glycolate + Hydrochloric acid (R05287, EC 3.8.1.3). Catalysed by haloacetate dehalogenase: Dmats_25525, Dmats_26680, Dmats_39750.
  cis-2-Chloro-4-carboxymethylenebut-2-en-1,4-olide <=> 2-Chloromaleylacetate. cis-2-Chloro-4-carboxymethylenebut-2-en-1,4-olide + H2O <=> 2-Chloromaleylacetate (R05511, EC 3.1.1.45). Catalysed by carboxymethylenebutenolidase: Dmats_29935, Dmats_37815.
  4-Chlorophenol <=> 4-Chlorocatechol. 4-Chlorophenol + Oxygen + NADPH + H+ <=> 4-Chlorocatechol + NADP+ + H2O (R05441, EC 1.14.13.20). Catalysed by 2,4-dichlorophenol 6-monooxygenase: Dmats_19960, Dmats_24370.
  Biuret <=> Urea-1-carboxylate. Biuret + H2O <=> Urea-1-carboxylate + Ammonia (R05563, EC 3.5.1.84). Catalysed by biuret amidohydrolase: Dmats_11400.
  Cobalt-precorrin 3 <=> Cobalt-precorrin 4. Cobalt-precorrin 3 + S-Adenosyl-L-methionine <=> Cobalt-precorrin 4 + S-Adenosyl-L-homocysteine (R05809, EC 2.1.1.131). Catalysed by precorrin-2 C20-methyltransferase / precorrin-3B C17-methyltransferase: Dmats_13040.
  L-Allothreonine <=> Glycine. L-Allothreonine <=> Glycine + Acetaldehyde (R06171, EC 4.1.2.48). Catalysed by threonine aldolase: Dmats_29340, Dmats_39045.
  4-Fluorocatechol <=> 3-Fluoro-cis,cis-muconate. 4-Fluorocatechol + Oxygen <=> 3-Fluoro-cis,cis-muconate (R08115, EC 1.13.11.1). Catalysed by catechol 1,2-dioxygenase: Dmats_28185.
  4-Fluoromuconolactone <=> 2-Maleylacetate. 4-Fluoromuconolactone + H2O <=> 2-Maleylacetate + Hydrofluoric acid (R08121, EC 3.1.1.45). Catalysed by carboxymethylenebutenolidase: Dmats_29935, Dmats_37815.
  1D-chiro-Inositol <=> 1-Keto-D-chiro-inositol. 1D-chiro-Inositol + NAD+ <=> 1-Keto-D-chiro-inositol + NADH + H+ (R09951, EC 1.1.1.369). Catalysed by myo-inositol 2-dehydrogenase / D-chiro-inositol 1-dehydrogenase: Dmats_05050.
  Linamarin <=> Acetone cyanohydrin. Linamarin + H2O <=> Acetone cyanohydrin + beta-D-Glucose (R10040, EC 3.2.1.21). Catalysed by beta-glucosidase: Dmats_14310, Dmats_22205, Dmats_24890, Dmats_33880; beta-glucosidase: Dmats_09075, Dmats_10395, Dmats_16615, Dmats_23140, Dmats_29195, Dmats_39720.
  (S)-2-Aminobutanoate <=> 2-Oxobutanoate. (S)-2-Aminobutanoate + 2-Oxoglutarate <=> 2-Oxobutanoate + L-Glutamate (R10991, EC 2.6.1.42). Catalysed by branched-chain amino acid aminotransferase: Dmats_07450, Dmats_40780, Dmats_45085.
  (S)-2-Aminobutanoate <=> gamma-L-Glutamyl-L-2-aminobutyrate. ATP + L-Glutamate + (S)-2-Aminobutanoate <=> ADP + Orthophosphate + gamma-L-Glutamyl-L-2-aminobutyrate (R10993, EC 6.3.2.2). Catalysed by glutamate---cysteine ligase: Dmats_23285, egtA.
  Daidzin <=> Daidzein. Daidzin + H2O <=> Daidzein + beta-D-Glucose (R13051, EC 3.2.1.21). Catalysed by beta-glucosidase: Dmats_14310, Dmats_22205, Dmats_24890, Dmats_33880; beta-glucosidase: Dmats_09075, Dmats_10395, Dmats_16615, Dmats_23140, Dmats_29195, Dmats_39720.
  Acyl-[acyl-carrier protein] + Malonyl-[acyl-carrier protein] <=> 3-Oxoacyl-[acyl-carrier protein] + CO2 + Acyl-carrier protein (R02768, EC 2.3.1.179). Catalysed by 3-oxoacyl-[acyl-carrier-protein] synthase II: Dmats_13350, Dmats_13360, Dmats_33585, Dmats_39835, Dmats_40395.

[Other genes on the map]
  Dmats_04150: acyl-CoA desaturase [K00507; EC 1.14.19.1]
  Dmats_14270: acyl-CoA desaturase [K00507; EC 1.14.19.1]
  atpB (Dmats_06865): F-type H+-transporting ATPase subunit a [K02108]
  atpE (Dmats_06870): F-type H+-transporting ATPase subunit c [K02110]
  atpA (Dmats_06885): F0F1 ATP synthase subunit alpha [K02111; EC 7.1.2.2, 7.2.2.1]
  atpD (Dmats_06895): F0F1 ATP synthase subunit beta [K02112; EC 7.1.2.2, 7.2.2.1]
  Dmats_27385: V-type ATP synthase subunit A [K02117; EC 7.1.2.2, 7.2.2.1]
  Dmats_27390: V-type ATP synthase subunit B [K02118]
  ctaD (Dmats_21725): cytochrome c oxidase subunit I [K02274; EC 7.1.1.9]
  ctaD (Dmats_32300): cytochrome c oxidase subunit I [K02274; EC 7.1.1.9]
  ctaD (Dmats_42715): cytochrome c oxidase subunit I [K02274; EC 7.1.1.9]
  coxB (Dmats_39380): cytochrome c oxidase subunit II [K02275; EC 7.1.1.9]
  Dmats_39340: heme-copper oxidase subunit III [K02276; EC 7.1.1.9]
  Dmats_42880: FAD-dependent oxidoreductase [K03885; EC 1.6.5.9]
  Dmats_43730: NAD(P)\/FAD-dependent oxidoreductase [K03885; EC 1.6.5.9]
  Dmats_46990: NAD(P)\/FAD-dependent oxidoreductase [K03885; EC 1.6.5.9]
  Dmats_39335: c-type cytochrome [K03889; EC 7.1.1.8]
  Dmats_39330: Rieske 2Fe-2S domain-containing protein [K03890; EC 7.1.1.8]
  Dmats_27095: ubiquinol-cytochrome c reductase cytochrome b subunit [K03891; EC 7.1.1.8]
  Dmats_32330: ubiquinol-cytochrome c reductase cytochrome b subunit [K03891; EC 7.1.1.8]
  Dmats_39325: ubiquinol-cytochrome c reductase cytochrome b subunit [K03891; EC 7.1.1.8]
  Dmats_28545: D-alanyl-D-alanine carboxypeptidase [K07258; EC 3.4.16.4]
  dacB (Dmats_02750): D-alanyl-D-alanine carboxypeptidase\/D-alanyl-D-alanine-endopeptidase [K07259; EC 3.4.16.4, 3.4.21.-]
  Dmats_39240: D-alanyl-D-alanine carboxypeptidase family protein [K07260; EC 3.4.17.14]
  Dmats_21145: SidA\/IucD\/PvdA family monooxygenase [K10531; EC 1.14.13.195, 1.14.13.196]
  Dmats_34135: DoxX family membrane protein [K16937; EC 1.8.5.2]
  Dmats_05360: flavin reductase family protein [K21297; EC 1.5.1.36]
  Dmats_33650: flavin reductase family protein [K21297; EC 1.5.1.36]
  Dmats_29350: acid phosphatase [K21302; EC 3.1.3.64]
  Dmats_27785: glucose 1-dehydrogenase [K22969; EC 1.1.1.47]
